SRR9205657.asm1 (Gibbons-Lab/2021_microbiome_course_data): Iron uptake and metabolism
Organism: an organism or community that the file does not name
6 reactions and 3 genes.
The model file names no subsystems; reactions are grouped by the subsystem or pathway that their identifiers have in BiGG, VMH, KEGG or MetaCyc, so a group may be only a fragment of its pathway.

- ATP [cytosol] + Fe(III)dicitrate [periplasm] + H2O [cytosol] => ADP [cytosol] + Fe(III)dicitrate [cytosol] + H+ [cytosol] + Phosphate [cytosol]. Iron transport from ferric dicitrate via ABC system  periplasm, encoded by k141_27_9 and k141_97_34.
- 2 Citrate + Iron (Fe3+) <=> Fe(III)dicitrate in the cytosol. Ferric dicitrate chelation, spontaneous (no gene).
- Ferrypyoverdine P putida KT2440 specific [extracellular space] + H+ [periplasm] => Ferrypyoverdine P putida KT2440 specific [periplasm] + H+ [cytosol]. Ferrypioverdine  Pputida specific  Ton dependent transport, no gene assigned.
- 2 Ferrypyoverdine P putida KT2440 specific + Reduced pyrroloquinoline-quinone <=> 2 Fe2+ + 2 H+ + Pyrroloquinoline-quinone + 2 Pyoverdine P putida specific in the periplasm. Ferrypyoverdine  dissociation reduction  Pputida specific, no gene assigned.
- ATP [cytosol] + H2O [cytosol] + Pyoverdine P putida specific [periplasm] => ADP [cytosol] + H+ [cytosol] + Phosphate [cytosol] + Pyoverdine P putida specific [extracellular space]. Pyoverdine export system, encoded by k141_161_45.
- Iron (Fe3+) + Pyoverdine P putida specific <=> Ferrypyoverdine P putida KT2440 specific in the extracellular space. Ferripyoverdine complex formation  P putida KT2440 specific, spontaneous (no gene).